De Novo Triacylglycerol Biosynthesis TG(18:1(9Z)/18:4(6Z,9Z,12Z,15Z)/22:0) (SMP0075218, PW076234)

Organism: Bos taurus
Category: Metabolic

Summary:
A triglyceride (TG, triacylglycerol, TAG, or triacylglyceride) is an ester derived from glycerol and three fatty acids. Triglycerides are the main constituents of body fat in humans and other animals, as well as vegetable fat. They are also present in the blood to enable the bidirectional transference of adipose fat and blood glucose from the liver, and are a major component of human skin oils (Wikipedia). De novo biosynthesis of triglycerides is also known as the phosphatidic acid pathway, and it is mainly associated with the liver and adipose tissue. All membrane-localized enzymes are coloured dark green in the image. First, dihydroxyacetone phosphate (or glycerone phosphate) from glycolysis is used by the cytosolic enzyme glycerol-3-phosphate dehydrogenase [NAD(+)] to synthesize sn-glycerol 3-phosphate. Second, the mitochondrial outer membrane enzyme glycerol-3-phosphate acyltransferase esterifies an acyl-group to the sn-1 position of sn-glycerol 3-phosphate to form 1-acyl-sn-glycerol 3-phosphate (lysophosphatidic acid or LPA). The next three steps are localized to the endoplasmic reticulum membrane. The enzyme 1-acyl-sn-glycerol-3-phosphate acyltransferase converts LPA into phosphatidic acid (1,2-diacyl-sn-glycerol 3-phosphate) by esterifying an acyl-group to the sn-2 position of the glycerol backbone. Next, magnesium-dependent phosphatidate phosphatase catalyzes the conversion of phosphatidic acid into diacylglycerol. Last, the enzyme diacylglycerol O-acyltransferase synthesizes triacylglycerol from diacylglycerol and a fatty acyl-CoA.

Reactions and transport:
1. NADH + Dihydroxyacetone phosphate + Hydrogen Ion => NAD + Glycerol 3-phosphate; catalyst: Glycerol-3-phosphate dehydrogenase [NAD(+)], cytoplasmic (GPD1)
2. Oleoyl-CoA + Glycerol 3-phosphate => Coenzyme A + LPA(18:1(9Z)/0:0); catalyst: Dihydroxyacetone phosphate acyltransferase (GNPAT)
3. Transport: LPA(18:1(9Z)/0:0) [Mitochondrial Outer Membrane] => LPA(18:1(9Z)/0:0) [Endoplasmic Reticulum Membrane]
4. LPA(18:1(9Z)/0:0) + Stearidonoyl-CoA => Coenzyme A + PA(18:1(9Z)/18:4(6Z,9Z,12Z,15Z)); catalyst: 1-acyl-sn-glycerol-3-phosphate acyltransferase alpha (AGPAT1)
5. Water + PA(18:1(9Z)/18:4(6Z,9Z,12Z,15Z)) => DG(18:1(9Z)/18:4(6Z,9Z,12Z,15Z)/0:0) + Phosphate; catalyst: Lipin 1 (LPIN1)
6. DG(18:1(9Z)/18:4(6Z,9Z,12Z,15Z)/0:0) + Docosanoyl-CoA => Coenzyme A + TG(18:1(9Z)/18:4(6Z,9Z,12Z,15Z)/22:0); catalyst: Diacylglycerol O-acyltransferase 1 (DGAT1)

Linked pathways:
Glycolysis via Dihydroxyacetone phosphate

Proteins:
Glycerol-3-phosphate dehydrogenase [NAD(+)], cytoplasmic (GPD1, Q5EA88); Dihydroxyacetone phosphate acyltransferase (GNPAT, A4IF87); Lipin 1 (LPIN1, E1BPE8); Diacylglycerol O-acyltransferase 1 (DGAT1, Q8MK44); 1-acyl-sn-glycerol-3-phosphate acyltransferase alpha (AGPAT1, Q95JH2)

Metabolites:
Coenzyme A; DG(18:1(9Z)/18:4(6Z,9Z,12Z,15Z)/0:0); Dihydroxyacetone phosphate; Docosanoyl-CoA; Glycerol 3-phosphate; Hydrogen Ion; LPA(18:1(9Z)/0:0); NAD; NADH; Oleoyl-CoA; PA(18:1(9Z)/18:4(6Z,9Z,12Z,15Z)); Phosphate; Stearidonoyl-CoA; TG(18:1(9Z)/18:4(6Z,9Z,12Z,15Z)/22:0); Water